Hyaluronan metabolism in an organism or community that the file does not name
Subsystem of iCHO3K_cho_prod_generic_unblocked (LewisLabUCSD/iCHO3K), a genome-scale metabolic model of an organism or community that the file does not name. It holds 5 reactions and 9 genes.
The model file names no subsystems; reactions are grouped by the subsystem or pathway that their identifiers have in BiGG, VMH, KEGG or MetaCyc, so a group may be only a fragment of its pathway.

- h2o + hyaluronan → d-glucuronate + hyaluronan degradation product 1 in the lysosome. beta-glucuronidase, lysosomal, encoded by 100757362 or 100753318.
- h2o + hyaluronan degradation product 1 → n-acetyl-d-glucosamine + hyaluronan biosynthesis, precursor 1 in the lysosome. beta-N-acetylhexosaminidase, lysosomal, encoded by 100750552 or (100750552 and 100756663 and 100756951 and 100766960).
- 2 h2o + hyaluronan biosynthesis, precursor 1 → n-acetyl-d-glucosamine + d-glucuronate in the lysosome. beta-glucuronidase, lysosomal, encoded by 100757362.
- udp-n-acetyl-d-glucosamine [cytosol] + udp-d-glucuronate [cytosol] → 2 H+ [cytosol] + hyaluronan biosynthesis, precursor 1 [extracellular space] + 2 udp c9h11n2o12p2 [cytosol]. hyaluronan synthase, encoded by 100751055 or 100757895 or 113833756.
- hyaluronan biosynthesis, precursor 1 [extracellular space] + udp-n-acetyl-d-glucosamine [cytosol] + udp-d-glucuronate [cytosol] → 2 H+ [cytosol] + hyaluronan [extracellular space] + 2 udp c9h11n2o12p2 [cytosol]. hyaluronan synthase, encoded by 100751055 or 100757895 or 113833756.